# De Novo Triacylglycerol Biosynthesis TG(16:1(9Z)/22:5(4Z,7Z,10Z,13Z,16Z)/18:2(9Z,12Z)) (PW156292)

Organism: Bos taurus
Category: Metabolic
Propagated by homology from PW022414

## Description
A triglyceride (TG, triacylglycerol, TAG, or triacylglyceride) is an ester derived from glycerol and three fatty acids. Triglycerides are the main constituents of body fat in humans and other animals, as well as vegetable fat. They are also present in the blood to enable the bidirectional transference of adipose fat and blood glucose from the liver, and are a major component of human skin oils. (Wikipedia) De novo biosynthesis of triglycerides is also known as the phosphatidic acid pathway, and it is mainly associated with the liver and adipose tissue. All membrane-localized enzymes are coloured dark green in the image. First, dihydroxyacetone phosphate (or glycerone phosphate) from glycolysis is used by the cytosolic enzyme glycerol-3-phosphate dehydrogenase [NAD(+)] to synthesize sn-glycerol 3-phosphate. Second, the mitochondrial outer membrane enzyme glycerol-3-phosphate acyltransferase esterifies an acyl-group to the sn-1 position of sn-glycerol 3-phosphate to form 1-acyl-sn-glycerol 3-phosphate (lysophosphatidic acid or LPA). The next three steps are localized to the endoplasmic reticulum membrane. The enzyme 1-acyl-sn-glycerol-3-phosphate acyltransferase converts LPA into phosphatidic acid (1,2-diacyl-sn-glycerol 3-phosphate) by esterifying an acyl-group to the sn-2 position of the glycerol backbone. Next, magnesium-dependent phosphatidate phosphatase catalyzes the conversion of phosphatidic acid into diacylglycerol. Last, the enzyme diacylglycerol O-acyltransferase synthesizes triacylglycerol from diacylglycerol and a fatty acyl-CoA.

## Reactions among these elements
1. Dihydroxyacetone phosphate + NADH => Glycerol 3-phosphate + NAD; catalyst: Glycerol-3-phosphate dehydrogenase [NAD(+)], cytoplasmic (GPD1)
2. Palmitoleyl-CoA + Glycerol 3-phosphate => Coenzyme A + LysoPA(16:1(9Z)/0:0); catalyst: Glycerol-3-phosphate acyltransferase (GNPAT), glycerol-3-phosphate acyltransferase
3. LysoPA(16:1(9Z)/0:0) + Osbondoyl-CoA => Coenzyme A + PA(16:1(9Z)/22:5(4Z,7Z,10Z,13Z,16Z)); catalyst: 1-Acyl-sn-glycerol-3-phosphate acyltransferase (AGPAT1)
4. PA(16:1(9Z)/22:5(4Z,7Z,10Z,13Z,16Z)) + Water => DG(16:1(9Z)/22:5(4Z,7Z,10Z,13Z,16Z)/0:0) + Phosphate; catalyst: Phosphatidate phosphatase
5. DG(16:1(9Z)/22:5(4Z,7Z,10Z,13Z,16Z)/0:0) + Linoleoyl-CoA => TG(16:1(9Z)/22:5(4Z,7Z,10Z,13Z,16Z)/18:2(9Z,12Z)) + Coenzyme A; catalyst: Diacylglycerol O-acyltransferase

## Proteins
Glycerol-3-phosphate dehydrogenase [NAD(+)], cytoplasmic (GPD1, Q5EA88)

## Metabolites
Coenzyme A; DG(16:1(9Z)/22:5(4Z,7Z,10Z,13Z,16Z)/0:0); Dihydroxyacetone phosphate; Glycerol 3-phosphate; Hydrogen Ion; Linoleoyl-CoA; LysoPA(16:1(9Z)/0:0); NAD; NADH; Osbondoyl-CoA; PA(16:1(9Z)/22:5(4Z,7Z,10Z,13Z,16Z)); Palmitoleyl-CoA; Phosphate; TG(16:1(9Z)/22:5(4Z,7Z,10Z,13Z,16Z)/18:2(9Z,12Z)); Water